A KEGG organism pathway
Organism: Ruegeria sp. AD91A (Prokaryotes > Bacteria > Alphaproteobacteria > Ruegeria)
Derived from the reference map by orthology, which does not show that the pathway is active here.

[Genes]
* recJ (D1823_08080): single-stranded-DNA-specific exonuclease RecJ [K07462; EC 3.1.-.-]
* ssb (D1823_06805): single-stranded DNA-binding protein [K03111]
* D1823_07610: hypothetical protein [K03111]
* recF (D1823_13710): DNA replication/repair protein RecF [K03629]
* recO (D1823_10505): DNA repair protein RecO [K03584]
* recR (D1823_17155): recombination protein RecR [K06187]
* recA (D1823_05155): recombinase RecA [K03553]
* D1823_15770: DNA polymerase I [K02335; EC 2.7.7.7]
* ruvA (D1823_09800): Holliday junction branch migration protein RuvA [K03550]
* ruvB (D1823_09795): Holliday junction branch migration DNA helicase RuvB [K03551; EC 5.6.2.4]
* ruvC (D1823_09805): crossover junction endodeoxyribonuclease RuvC [K01159; EC 3.1.21.10]
* recG (D1823_05670): ATP-dependent DNA helicase RecG [K03655; EC 5.6.2.4]
* D1823_19020: DNA polymerase III subunit alpha [K02337; EC 2.7.7.7]
* D1823_13715: DNA polymerase III subunit beta [K02338; EC 2.7.7.7]
* D1823_17180: DNA polymerase III subunit gamma/tau [K02343; EC 2.7.7.7]
* D1823_16835: DNA polymerase III subunit delta [K02340; EC 2.7.7.7]
* D1823_02275: DNA polymerase III subunit delta' [K02341; EC 2.7.7.7]
* D1823_07060: 3'-5' exonuclease [K02342; EC 2.7.7.7]
* D1823_14725: DNA polymerase III subunit epsilon [K02342; EC 2.7.7.7]
* D1823_04105: DNA polymerase III subunit chi [K02339; EC 2.7.7.7]
* D1823_09830: primosomal protein N' [K04066; EC 5.6.2.4]

Name of this pathway: Homologous recombination - Ruegeria sp. AD91A
KEGG pathway rua03440
Class: Genetic Information Processing > Replication and repair
